One subsystem of Path2Models BMID000000140612, a genome-scale metabolic model of Rhodobacter sphaeroides (strain ATCC 17023 / 2.4.1 / NCIB 8253 / DSM 158): 1 reaction and 4 genes.
The model assigns no subsystems; reactions are grouped by the KEGG pathway of their KEGG reaction, so a group may be only a fragment of its pathway. Arrows are two-way because the pipeline did not curate directions.

1. Acetyl-CoA:carbon-dioxide ligase (ADP-forming), EC 6.4.1.2
   H(+) + malonyl-CoA(5-) + ADP + phosphate <=> acetyl-CoA(4-) + ATP + bicarbonate  (intracellular)
   Genes: RSP_0190 or RSP_0191 or RSP_0929 or RSP_1772

Genes: RSP_0190, RSP_0191, RSP_0929, RSP_1772

Subsystem: Aflatoxin biosynthesis